One subsystem of Path2Models BMID000000141558, a genome-scale metabolic model of Neisseria lactamica (strain 020-06): 15 reactions and 20 genes.
The model assigns no subsystems; reactions are grouped by the KEGG pathway of their KEGG reaction, so a group may be only a fragment of its pathway. Arrows are two-way because the pipeline did not curate directions.

- 2 H(+) + heme b ⇌ Fe(2+) + Protoporphyrin in the intracellular. protoheme ferro-lyase (protoporphyrin-forming) (EC 4.99.1.1), encoded by NLA_15160 or MetaCyc_GJ91_1546_MONOMER.
- H(+) + 2 H(+) + siroheme ⇌ Fe(2+) + sirohydrochlorin in the intracellular. S-Adenosyl-L-methionine:uroporphyrin-III C-methyltransferase (EC 4.99.1.4), encoded by NLA_9930.
- H(+) + NADH(2-) + sirohydrochlorin ⇌ NAD(+) + dihydrosirohydrochlorin in the intracellular. S-Adenosyl-L-methionine:uroporphyrin-III C-methyltransferase (EC 1.3.1.76, 2.1.1.107), encoded by NLA_9930.
- H(+) + 2 S-adenosyl-L-homocysteine + dihydrosirohydrochlorin ⇌ 2 S-adenosyl-L-methionine + uroporphyrinogen III(8-) in the intracellular. S-adenosyl-L-methionine:uroporphyrin-III C-methyltransferase (EC 2.1.1.107), encoded by NLA_14520 or NLA_9930.
- 2 CO(2) + 2 5'-deoxyadenosine + protoporphyrinogen(2-) + 2 L-methionine zwitterion ⇌ 2 S-adenosyl-L-methionine + coproporphyrinogen III(4-) in the intracellular. coproporphyrinogen-III:S-adenosyl-L-methionine oxidoreductase(decarboxylating) (EC 1.3.99.22), encoded by NLA_15770 or NLA_4350 or MetaCyc_GJ91_456_MONOMER.
- 4 H(+) + uroporphyrinogen III(8-) ⇌ 4 CO(2) + coproporphyrinogen III(4-) in the intracellular. Uroporphyrinogen-III carboxy-lyase (EC 4.1.1.37), encoded by NLA_14490 or MetaCyc_GJ91_1479_MONOMER.
- 4 H(+) + uroporphyrinogen I ⇌ 4 CO(2) + coproporphyrinogen I in the intracellular. Uroporphyrinogen I carboxy-lyase (EC 4.1.1.37), encoded by NLA_14490 or MetaCyc_GJ91_1479_MONOMER.
- 2 H(+) + dioxygen + coproporphyrinogen III(4-) ⇌ 2 CO(2) + 2 H2O + protoporphyrinogen(2-) in the intracellular. Coproporphyrinogen:oxygen oxidoreductase(decarboxylating) (EC 1.3.3.3), encoded by NLA_15770 or NLA_4350.
- 3 hydrogen peroxide + Protoporphyrin ⇌ protoporphyrinogen(2-) + 3 dioxygen in the intracellular. protoporphyrinogen-IX:oxygen oxidoreductase (EC 1.3.3.4), encoded by MetaCyc_GJ91_1481_MONOMER.
- H2O + uroporphyrinogen III(8-) ⇌ preuroporphyrinogen(8-) in the intracellular. Hydroxymethylbilane hydro-lyase(cyclizing) (EC 4.2.1.75), encoded by NLA_14530.
- H2O + 4 porphobilinogen(1-) ⇌ 4 NH4(+) + preuroporphyrinogen(8-) in the intracellular. porphobilinogen:(4-[2-carboxyethyl]-3-[carboxymethyl]pyrrol-2-yl)methyltransferase (hydrolysing) (EC 2.5.1.61, 4.2.1.24, 4.3.1.8), encoded by NLA_17010.
- H(+) + 2 H2O + porphobilinogen(1-) ⇌ 2 5-aminolevulinate in the intracellular. 5-aminolevulinate hydro-lyase (adding 5-aminolevulinate and cyclizing; porphobilinogen-forming) (EC 4.2.1.24), encoded by NLA_14280 or MetaCyc_GJ91_1458_MONOMER.
- 5-aminolevulinate ⇌ (S)-4-amino-5-oxopentanoic acid zwitterion in the intracellular. (S)-4-Amino-5-oxopentanoate 4,5-aminomutase (EC 5.4.3.8), encoded by NLA_18090 or MetaCyc_GJ91_1834_MONOMER.
- H(+) + NADPH + L-glutamyl-tRNA(Glu) ⇌ (S)-4-amino-5-oxopentanoic acid zwitterion + NADP(+) + tRNA(Glu) in the intracellular. L-glutamate-semialdehyde: NADP+ oxidoreductase(L-glutamyl-tRNA(Glu)-forming) (EC 1.2.1.70), encoded by NLA_16580 or MetaCyc_GJ91_1683_MONOMER.
- ATP + L-glutamate + tRNA(Glu) ⇌ diphosphate(3-) + AMP + L-glutamyl-tRNA(Glu) in the intracellular. L-glutamate:tRNA(Glu) ligase (AMP-forming) (EC 6.1.1.17, 6.1.1.24), encoded by NLA_20550 or MetaCyc_GJ91_2080_MONOMER.

Subsystem: Porphyrin and chlorophyll metabolism